# Methane metabolism - Burkholderia pseudomallei TSV202
KEGG pathway but00680
Organism: Burkholderia pseudomallei TSV202 (Prokaryotes > Bacteria > Betaproteobacteria > Burkholderia)
Genes are placed on KEGG's reference pathway by orthology. The organism may not use every step.
Class: Metabolism > Energy metabolism

Serine biosynthesis, glycerate-3P => serine (module M00020, complete in this genome)
1) 3-Phospho-D-glycerate => 3-Phosphonooxypyruvate. 3-Phospho-D-glycerate + NAD+ <=> 3-Phosphonooxypyruvate + NADH + H+ (R01513, EC 1.1.1.95). Catalysed by D-3-phosphoglycerate dehydrogenase / 2-oxoglutarate reductase: X994_1477, X994_2539.
2) 3-Phosphonooxypyruvate => O-Phospho-L-serine. O-Phospho-L-serine + 2-Oxoglutarate <=> 3-Phosphonooxypyruvate + L-Glutamate (R04173, EC 2.6.1.52). Catalysed by phosphoserine aminotransferase: serC (X994_365), serC (X994_3630).
3) O-Phospho-L-serine => L-Serine. O-Phospho-L-serine + H2O <=> L-Serine + Orthophosphate (R00582, EC 3.1.3.3). Catalysed by phosphoserine phosphatase: serB (X994_677).

Formaldehyde assimilation, xylulose monophosphate pathway (module M00344, partly present)
1) Formaldehyde => Glycerone. Reaction R01440. No gene is listed for this step.
2) Glycerone => Glycerone phosphate. ATP + Glycerone <=> ADP + Glycerone phosphate (R01011, EC 2.7.1.29). Catalysed by triose/dihydroxyacetone kinase / FAD-AMP lyase (cyclizing): X994_748.
3) Glycerone phosphate <=> D-Fructose 1,6-bisphosphate. D-Fructose 1,6-bisphosphate <=> Glycerone phosphate + D-Glyceraldehyde 3-phosphate (R01068, EC 4.1.2.13). Catalysed by fructose-bisphosphate aldolase, class II: fba (X994_1938).
4) D-Fructose 1,6-bisphosphate => D-Fructose 6-phosphate. D-Fructose 1,6-bisphosphate + H2O <=> D-Fructose 6-phosphate + Orthophosphate (R00762, EC 3.1.3.11). Catalysed by fructose-1,6-bisphosphatase I: X994_3602.

Further reactions
Glycine => L-Serine. 5,10-Methylenetetrahydrofolate + Glycine + H2O <=> Tetrahydrofolate + L-Serine (R00945, EC 2.1.2.1). Catalysed by glycine hydroxymethyltransferase: X994_3400, glyA2 (X994_4072).
2-Phospho-D-glycerate <=> Phosphoenolpyruvate. 2-Phospho-D-glycerate <=> Phosphoenolpyruvate + H2O (R00658, EC 4.2.1.11). Catalysed by enolase 1/2/3: eno (X994_167), eno (X994_6542).
Phosphoenolpyruvate => Oxaloacetate. Orthophosphate + Oxaloacetate <=> H2O + Phosphoenolpyruvate + CO2 (R00345, EC 4.1.1.31). Catalysed by phosphoenolpyruvate carboxylase: X994_1721.
Oxaloacetate => (S)-Malate. (S)-Malate + NAD+ <=> Oxaloacetate + NADH + H+ (R00342, EC 1.1.1.37). Catalysed by malate dehydrogenase: mdh (X994_5384).
Acetate <=> Acetyl phosphate. ATP + Acetate <=> ADP + Acetyl phosphate (R00315, EC 2.7.2.1). Catalysed by acetate kinase: ackA (X994_5138).
Acetyl phosphate <=> Acetyl-CoA. Acetyl-CoA + Orthophosphate <=> CoA + Acetyl phosphate (R00230, EC 2.3.1.8). Catalysed by phosphate acetyltransferase: X994_5139.
Acetate <=> Acetyl-CoA. ATP + Acetate + CoA <=> AMP + Diphosphate + Acetyl-CoA (R00235, EC 6.2.1.1). Catalysed by acetyl-CoA synthetase: acs (X994_4233), X994_1280, X994_4001.
(2R)-3-Sulfolactate => 3-Sulfopyruvate. (2R)-3-Sulfolactate + NAD+ <=> 3-Sulfopyruvate + NADH + H+ (R07136, EC 1.1.1.37). Catalysed by malate dehydrogenase: mdh.
D-Fructose 6-phosphate => D-Fructose 1,6-bisphosphate. ATP + D-Fructose 6-phosphate <=> ADP + D-Fructose 1,6-bisphosphate (R00756, EC 2.7.1.11). Catalysed by 6-phosphofructokinase 2: X994_5137.
L-Serine => 5,10-Methylenetetrahydromethanopterin. L-Serine + 5,6,7,8-Tetrahydromethanopterin <=> 5,10-Methylenetetrahydromethanopterin + Glycine + H2O (R09099, EC 2.1.2.1). Catalysed by glycine hydroxymethyltransferase: X994_3400, glyA2.
2-Phospho-D-glycerate <=> 3-Phospho-D-glycerate (R01518, EC 5.4.2.11). Catalysed by 2,3-bisphosphoglycerate-dependent phosphoglycerate mutase: gpmA (X994_2254); 2,3-bisphosphoglycerate-dependent phosphoglycerate mutase: X994_3252.
Formate => CO2. Formate + NAD+ <=> H+ + CO2 + NADH (R00519, EC 1.17.1.9). Catalysed by formate dehydrogenase major subunit: X994_3619, X994_5442, fdnG (X994_5443); formate dehydrogenase iron-sulfur subunit: X994_3620, fdxH (X994_5444); formate dehydrogenase subunit delta: X994_3618; formate dehydrogenase subunit gamma: X994_3621, X994_5445.
Pyruvate => Phosphoenolpyruvate. ATP + Pyruvate + H2O <=> AMP + Phosphoenolpyruvate + Orthophosphate (R00199, EC 2.7.9.2). Catalysed by pyruvate, water dikinase: ppsA (X994_449).
Formaldehyde => Formate. Formaldehyde + NAD+ + H2O <=> Formate + NADH + H+ (R00604, EC 1.2.1.46). Catalysed by glutathione-independent formaldehyde dehydrogenase: fdhA (X994_4074).
S-(Hydroxymethyl)glutathione => S-Formylglutathione. S-(Hydroxymethyl)glutathione + NAD+ <=> S-Formylglutathione + NADH + H+ (R06983, EC 1.1.1.284). Catalysed by S-(hydroxymethyl)glutathione dehydrogenase / alcohol dehydrogenase: X994_1916.
S-Formylglutathione => Formate. S-Formylglutathione + H2O <=> Formate + Glutathione (R00527, EC 3.1.2.12). Catalysed by S-formylglutathione hydrolase: fghA (X994_1915).

Modules complete in this genome
Serine biosynthesis, glycerate-3P => serine (M00020)
